Phenylalanine, tyrosine and tryptophan biosynthesis in Leptotrichia hofstadii
Subsystem of 157688.7 (emmamglass/ProbioticsAndWomensHealth), a genome-scale metabolic model of Leptotrichia hofstadii. It holds 19 reactions and 22 genes.
The model file names no subsystems; reactions are grouped by the subsystem or pathway that their identifiers have in BiGG, VMH, KEGG or MetaCyc, so a group may be only a fragment of its pathway.
The model names genes by KEGG entries, such as lhf:JCM16775_0873. These are probably homologs, not this organism's own genes.

reaction | equation | compartment | EC | gene rule | PMID
Shikimate 5-Dehydrogenase | NADP + Shikimate <-> NADPH + 3-Dehydroshikimate + H+ | cytosol | 1.1.1.25, 1.1.1.282 | lhf:JCM16775_0873 | -
3-DEHYDROQUINATE-DEHYDRATASE-RXN | 5-Dehydroquinate <-> H2O + 3-Dehydroshikimate | cytosol | 4.2.1.10 | lhf:JCM16775_0878 | -
Dahpsyn-Rxn.N | D-Erythrose4-phosphate + H2O + Phosphoenolpyruvate -> Phosphate + DAHP | cytosol | 2.5.1.54, 4.1.2.15 | lhf:JCM16775_0431 | -
3-Dehydroquinate-Synthase-Rxn.D | DAHP -> Phosphate + 5-Dehydroquinate | cytosol | 4.2.3.4 | lhf:JCM16775_0436 | -
L-arogenate:2-oxoglutarate aminotransferase | Pretyrosine + Oxaloacetate <-> Prephenate + L-Aspartate | cytosol | 2.6.1.57, 2.6.1.78 | mdv:C5Q96_00430 | -
Prephenate Dehydratase | H+ + Prephenate -> H2O + CO2 + Phenylpyruvate | cytosol | 4.2.1.51, 4.2.1.91 | lhf:JCM16775_0871 or fva:FV113G1_16900 or ful:C4N20_13790 or bbay:A4V04_08065 or pfq:QQ39_13805 | -
Prephenate Dehydrogenase | NAD + Prephenate -> NADH + CO2 + p-hydroxyphenylpyruvate | cytosol | 1.3.1.12 | lhf:JCM16775_0433 | -
L-Arogenate hydro-lyase (decarboxylating) | H+ + Pretyrosine -> H2O + CO2 + L-Phenylalanine | cytosol | 4.2.1.51, 4.2.1.91 | lhf:JCM16775_0871 or fva:FV113G1_16900 or ful:C4N20_13790 or bbay:A4V04_08065 or pfq:QQ39_13805 | -
ATP:shikimate 3-phosphotransferase | ATP + Shikimate <-> 3-phosphoshikimate + ADP + H+ | cytosol | 2.7.1.71 | lhf:JCM16775_0877 | -
3-Phosphoshikimate 1-Carboxyvinyltransferase | Phosphoenolpyruvate + 3-phosphoshikimate -> Phosphate + 5-O--1-Carboxyvinyl-3-phosphoshikimate | cytosol | 2.5.1.19 | lhf:JCM16775_0440 | -
Chorismate Synthase | 5-O--1-Carboxyvinyl-3-phosphoshikimate -> Phosphate + Chorismate | cytosol | 4.2.3.5 | lhf:JCM16775_0442 | -
ANS | Chorismate + L-Glutamine -> Anthranilate + Pyruvate + L-Glutamate + H+ | cytosol | 4.1.3.27 | lhf:JCM16775_1550 or lhf:JCM16775_1551 or bba:Bd0234 | -
ANPRT | Anthranilate + PRPP -> N-5-phosphoribosyl-anthranilate + PPi + H+ | cytosol | 2.4.2.18 | lhf:JCM16775_1551 or daa:AKL17_1428 | -
Pra Isomerase | N-5-phosphoribosyl-anthranilate <-> 1-(2-carboxyphenylamino)-1-deoxyribulose 5-phosphate | cytosol | 5.3.1.24 | lhf:JCM16775_1555 | -
1-(2-Carboxyphenylamino)-1-deoxy-D-ribulose-5-phosphate | 1-(2-carboxyphenylamino)-1-deoxyribulose 5-phosphate + H+ -> H2O + CO2 + Indoleglycerol phosphate | cytosol | 4.1.1.48 | lhf:JCM16775_1554 | -
(1S,2R)-1-C-(Indol-3-Yl)Glycerol 3-Phosphate D-Glyceraldehyde-3-Phosphate-Lyase | Indoleglycerol phosphate <-> Glyceraldehyde3-phosphate + indol | cytosol | 4.1.2.8, 4.2.1.20 | lhf:JCM16775_1557 or lhf:JCM16775_1556 | -
L-Serine hydro-lyase (adding indoleglycerol-phosphate) | L-Serine + indol -> L-Tryptophan + H2O | cytosol | 4.2.1.122, 4.2.1.20 | lhf:JCM16775_1557 or lhf:JCM16775_1556 | -
Chorismate Pyruvate-Lyase (Amino-Accepting; Anthranilate-Forming) | NH3 + Chorismate -> H2O + Pyruvate + H+ + Anthranilate | cytosol | 4.1.3.27 | lhf:JCM16775_1550 or lhf:JCM16775_1551 or bba:Bd0234 | -
Chorismate Mutase | Chorismate -> Prephenate | cytosol | 5.4.99.5 | lhf:JCM16775_0871 | -